Folate biosynthesis - Burkholderia mallei ATCC 23344
KEGG pathway bma00790
Organism: Burkholderia mallei ATCC 23344 (Prokaryotes > Bacteria > Betaproteobacteria > Burkholderia)
Derived from the reference map by orthology, which does not show that the pathway is active here.
Class: Metabolism > Metabolism of cofactors and vitamins

## Tetrahydrofolate biosynthesis, GTP => THF (module M00126, complete in this genome)
(1) GTP => Formamidopyrimidine nucleoside triphosphate. GTP + H2O <=> Formamidopyrimidine nucleoside triphosphate (R00428, EC 3.5.4.16). Catalysed by GTP cyclohydrolase IA: folE (BMAA0043), BMAA0727, BMAA1092; GTP cyclohydrolase IB: BMAA0331.
(2) Formamidopyrimidine nucleoside triphosphate => 2,5-Diaminopyrimidine nucleoside triphosphate. Formamidopyrimidine nucleoside triphosphate + H2O <=> 2,5-Diaminopyrimidine nucleoside triphosphate + Formate (R05046, EC 3.5.4.16). Catalysed by GTP cyclohydrolase IA: folE, BMAA0727, BMAA1092; GTP cyclohydrolase IB: BMAA0331.
(3) 2,5-Diaminopyrimidine nucleoside triphosphate <=> 2,5-Diamino-6-(5'-triphosphoryl-3',4'-trihydroxy-2'-oxopentyl)-amino-4-oxopyrimidine (R05048, EC 3.5.4.16). Catalysed by GTP cyclohydrolase IA: folE, BMAA0727, BMAA1092; GTP cyclohydrolase IB: BMAA0331.
(4) 2,5-Diamino-6-(5'-triphosphoryl-3',4'-trihydroxy-2'-oxopentyl)-amino-4-oxopyrimidine => 7,8-Dihydroneopterin 3'-triphosphate. 7,8-Dihydroneopterin 3'-triphosphate + H2O <=> 2,5-Diamino-6-(5'-triphosphoryl-3',4'-trihydroxy-2'-oxopentyl)-amino-4-oxopyrimidine (R04639, EC 3.5.4.16). Catalysed by GTP cyclohydrolase IA: folE, BMAA0727, BMAA1092; GTP cyclohydrolase IB: BMAA0331.
(5) 7,8-Dihydroneopterin 3'-triphosphate => Dihydroneopterin phosphate. 7,8-Dihydroneopterin 3'-triphosphate + H2O <=> Dihydroneopterin phosphate + Diphosphate (R04638, EC 3.6.1.67). Catalysed by dihydroneopterin triphosphate diphosphatase: ntpA (BMA0194).
(6) Dihydroneopterin phosphate => 7,8-Dihydroneopterin. Reaction R04621. No gene is listed for this step.
  Alternative to steps 5-6: 7,8-Dihydroneopterin 3'-triphosphate => 7,8-Dihydroneopterin. 7,8-Dihydroneopterin 3'-triphosphate + 3 H2O <=> 7,8-Dihydroneopterin + 3 Orthophosphate (R04620, EC 3.1.3.1). Catalysed by alkaline phosphatase: BMA0106.
(7) 7,8-Dihydroneopterin => 6-(Hydroxymethyl)-7,8-dihydropterin. 7,8-Dihydroneopterin <=> Glycolaldehyde + 6-(Hydroxymethyl)-7,8-dihydropterin (R03504, EC 4.1.2.25). Catalysed by 7,8-dihydroneopterin aldolase/epimerase/oxygenase: folB (BMA3382), BMAA0894.
(8) 6-(Hydroxymethyl)-7,8-dihydropterin => 6-Hydroxymethyl-7,8-dihydropterin diphosphate. ATP + 6-(Hydroxymethyl)-7,8-dihydropterin <=> AMP + 6-Hydroxymethyl-7,8-dihydropterin diphosphate (R03503, EC 2.7.6.3). Catalysed by 2-amino-4-hydroxy-6-hydroxymethyldihydropteridine diphosphokinase: folK (BMA2321).
(9) From the product of step 7: 6-(Hydroxymethyl)-7,8-dihydropterin => Dihydropteroate. 6-(Hydroxymethyl)-7,8-dihydropterin + 4-Aminobenzoate <=> Dihydropteroate + H2O (R03066, EC 2.5.1.15). Catalysed by dihydropteroate synthase: folP (BMA0778).
(10) From the product of step 8: 6-Hydroxymethyl-7,8-dihydropterin diphosphate => Dihydropteroate. 6-Hydroxymethyl-7,8-dihydropterin diphosphate + 4-Aminobenzoate <=> Diphosphate + Dihydropteroate (R03067, EC 2.5.1.15). Catalysed by dihydropteroate synthase: folP.
(11) Dihydropteroate => Dihydrofolate. ATP + Dihydropteroate + L-Glutamate <=> ADP + Orthophosphate + Dihydrofolate (R02237, EC 6.3.2.12, 6.3.2.17). Catalysed by dihydrofolate synthase / folylpolyglutamate synthase: folC (BMAA1717).
(12) Dihydrofolate <=> Tetrahydrofolate. Tetrahydrofolate + NAD+ <=> Dihydrofolate + NADH + H+ (R00936, EC 1.5.1.3). Catalysed by dihydrofolate reductase: folA (BMA0387). Alternatively: Tetrahydrofolate + NADP+ <=> Dihydrofolate + NADPH + H+ (R00939, EC 1.5.1.3). Catalysed by dihydrofolate reductase: folA.

## PreQ1 biosynthesis, GTP => 7-Aminomethyl-7-deazaguanine (module M00988, complete in this genome)
(1) GTP => Formamidopyrimidine nucleoside triphosphate. Reaction R00428 (folE, BMAA0727, BMAA1092, BMAA0331), as in step 1 of module M00126.
(2) Formamidopyrimidine nucleoside triphosphate => 2,5-Diaminopyrimidine nucleoside triphosphate. Reaction R05046 (folE, BMAA0727, BMAA1092, BMAA0331), as in step 2 of module M00126.
(3) 2,5-Diaminopyrimidine nucleoside triphosphate => 2,5-Diamino-6-(5'-triphosphoryl-3',4'-trihydroxy-2'-oxopentyl)-amino-4-oxopyrimidine. Reaction R05048 (folE, BMAA0727, BMAA1092, BMAA0331), as in step 3 of module M00126.
(4) 2,5-Diamino-6-(5'-triphosphoryl-3',4'-trihydroxy-2'-oxopentyl)-amino-4-oxopyrimidine => 7,8-Dihydroneopterin 3'-triphosphate. Reaction R04639 (folE, BMAA0727, BMAA1092, BMAA0331), as in step 4 of module M00126.
(5) 7,8-Dihydroneopterin 3'-triphosphate => 6-Carboxy-5,6,7,8-tetrahydropterin. 7,8-Dihydroneopterin 3'-triphosphate + H2O <=> 6-Carboxy-5,6,7,8-tetrahydropterin + Acetaldehyde + Triphosphate (R09959, EC 4.1.2.50). Catalysed by 6-pyruvoyltetrahydropterin/6-carboxytetrahydropterin synthase: BMA0154.
(6) 6-Carboxy-5,6,7,8-tetrahydropterin => 7-Carboxy-7-carbaguanine. 6-Carboxy-5,6,7,8-tetrahydropterin <=> 7-Carboxy-7-carbaguanine + Ammonia (R10002, EC 4.3.99.3). Catalysed by 7-carboxy-7-deazaguanine synthase: BMA0153.
(7) 7-Carboxy-7-carbaguanine => 7-Cyano-7-carbaguanine. 2 ATP + Ammonia + 7-Carboxy-7-carbaguanine <=> 2 AMP + 2 Diphosphate + 7-Cyano-7-carbaguanine (R09978, EC 6.3.4.20). Catalysed by 7-cyano-7-deazaguanine synthase: BMA0152.
(8) 7-Cyano-7-carbaguanine => 7-Aminomethyl-7-carbaguanine. 7-Aminomethyl-7-carbaguanine + 2 NADP+ <=> 7-Cyano-7-carbaguanine + 2 NADPH + 2 H+ (R07605, EC 1.7.1.13). Catalysed by 7-cyano-7-deazaguanine reductase: BMA0180.

## Molybdenum cofactor biosynthesis, GTP => molybdenum cofactor (module M00880, complete in this genome)
(1) GTP => (8S)-3',8-Cyclo-7,8-dihydroguanosine 5'-triphosphate. GTP + S-Adenosyl-L-methionine + Reduced acceptor <=> (8S)-3',8-Cyclo-7,8-dihydroguanosine 5'-triphosphate + 5'-Deoxyadenosine + L-Methionine + Acceptor (R09394, EC 4.1.99.22). Catalysed by GTP 3',8-cyclase: moaA (BMA0519), BMA1615.
(2) (8S)-3',8-Cyclo-7,8-dihydroguanosine 5'-triphosphate => Precursor Z. (8S)-3',8-Cyclo-7,8-dihydroguanosine 5'-triphosphate + H2O <=> Precursor Z + Diphosphate (R11372, EC 4.6.1.17). Catalysed by cyclic pyranopterin monophosphate synthase: BMA0283.
(3) Precursor Z => Molybdopterin. Precursor Z + 2 Thiocarboxy-[sulfur-carrier protein] <=> Molybdopterin + 2 Sulfur-carrier protein (R09395, EC 2.8.1.12). Catalysed by molybdopterin synthase catalytic subunit: moaE (BMA1380).
(4) Molybdopterin => Adenylated molybdopterin. ATP + Molybdopterin <=> Diphosphate + Adenylated molybdopterin (R09726, EC 2.7.7.75). Catalysed by molybdopterin adenylyltransferase: mog (BMA0391).
(5) Adenylated molybdopterin => Molybdoenzyme molybdenum cofactor. Adenylated molybdopterin + Molybdate <=> Molybdoenzyme molybdenum cofactor + AMP + H2O (R09735, EC 2.10.1.1). Catalysed by molybdopterin molybdotransferase: moeA-1 (BMA0517), moeA-2 (BMA1382).

## Further reactions
  GTP => 2,5-Diamino-6-(5-phospho-D-ribosylamino)pyrimidin-4(3H)-one. GTP + 4 H2O <=> Formate + 2,5-Diamino-6-(5-phospho-D-ribosylamino)pyrimidin-4(3H)-one + 2 Orthophosphate (R00425, EC 3.5.4.25). Catalysed by GTP cyclohydrolase II: toxB (BMAA1048), ribA (BMAA1349); 3,4-dihydroxy 2-butanone 4-phosphate synthase / GTP cyclohydrolase II: ribBA (BMA2145).
  7,8-Dihydroneopterin 3'-triphosphate => 6-Pyruvoyltetrahydropterin. 7,8-Dihydroneopterin 3'-triphosphate <=> 6-Pyruvoyltetrahydropterin + Triphosphate (R04286, EC 4.2.3.12). Catalysed by 6-pyruvoyltetrahydropterin/6-carboxytetrahydropterin synthase: BMA0154.
  7,8-Dihydroneopterin => 7,8-Dihydroxanthopterin. 7,8-Dihydroneopterin + Oxygen <=> 7,8-Dihydroxanthopterin + Formate + Glycolaldehyde (R11037, EC 1.13.11.81). Catalysed by 7,8-dihydroneopterin aldolase/epimerase/oxygenase: folB, BMAA0894.
  7,8-Dihydroneopterin <=> 7,8-Dihydromonapterin (R11073, EC 5.1.99.8). Catalysed by 7,8-dihydroneopterin aldolase/epimerase/oxygenase: folB, BMAA0894.
  Dihydrofolate <=> Folate. Dihydrofolate + NAD+ <=> Folate + NADH + H+ (R02235, EC 1.5.1.3). Catalysed by dihydrofolate reductase: folA.
  Folate => Tetrahydrofolate. Tetrahydrofolate + 2 NAD+ <=> Folate + 2 NADH + 2 H+ (R00937, EC 1.5.1.3). Catalysed by dihydrofolate reductase: folA.
  Tetrahydrofolate <=> THF-L-glutamate. ATP + Tetrahydrofolate + L-Glutamate <=> ADP + Orthophosphate + THF-L-glutamate (R00942, EC 6.3.2.17). Catalysed by dihydrofolate synthase / folylpolyglutamate synthase: folC.
  Folate => Tetrahydrofolate. Tetrahydrofolate + 2 NADP+ <=> Folate + 2 NADPH + 2 H+ (R00940, EC 1.5.1.3). Catalysed by dihydrofolate reductase: folA.
  Dihydrofolate <=> Folate. Dihydrofolate + NADP+ <=> Folate + NADPH + H+ (R02236, EC 1.5.1.3). Catalysed by dihydrofolate reductase: folA.
  Tetrahydrobiopterin => 4a-Hydroxytetrahydrobiopterin. L-Phenylalanine + Tetrahydrobiopterin + Oxygen <=> L-Tyrosine + 4a-Hydroxytetrahydrobiopterin (R07211, EC 1.14.16.1). Catalysed by phenylalanine-4-hydroxylase: phhA (BMA2927).
  4a-Hydroxytetrahydrobiopterin => Dihydrobiopterin. 4a-Hydroxytetrahydrobiopterin <=> Dihydrobiopterin + H2O (R04734, EC 4.2.1.96). Catalysed by 4a-hydroxytetrahydrobiopterin dehydratase: BMA2926.
  7,8-Dihydrobiopterin => Tetrahydrobiopterin. Tetrahydrobiopterin + NADP+ <=> 7,8-Dihydrobiopterin + NADPH + H+ (R11765, EC 1.5.1.3). Catalysed by dihydrofolate reductase: folA.
  Molybdoenzyme molybdenum cofactor => Guanylyl molybdenum cofactor. Molybdoenzyme molybdenum cofactor + GTP <=> Guanylyl molybdenum cofactor + Diphosphate (R11581, EC 2.7.7.77). Catalysed by molybdenum cofactor guanylyltransferase: mobA (BMA0518).
  Chorismate => 4-Amino-4-deoxychorismate. Chorismate + L-Glutamine <=> 4-Amino-4-deoxychorismate + L-Glutamate (R01716, EC 2.6.1.85). Catalysed by para-aminobenzoate synthetase / 4-amino-4-deoxychorismate lyase: BMA2324.
  4-Amino-4-deoxychorismate => 4-Aminobenzoate. 4-Amino-4-deoxychorismate <=> 4-Aminobenzoate + Pyruvate (R05553, EC 4.1.3.38). Catalysed by para-aminobenzoate synthetase / 4-amino-4-deoxychorismate lyase: BMA2324.
  THF-polyglutamate <=> THF-polyglutamate. ATP + THF-polyglutamate(n) + L-Glutamate <=> ADP + Orthophosphate + THF-polyglutamate(n+1) (R04241, EC 6.3.2.17). Catalysed by dihydrofolate synthase / folylpolyglutamate synthase: folC.

## Compounds on the reference map, across all species
GTP; Tetrahydrofolate; 5-Phospho-alpha-D-ribose 1-diphosphate; 4-Hydroxybenzoate; Chorismate; Glycolaldehyde; Dihydrobiopterin; Tetrahydrobiopterin; Dihydrofolate; Folate; 4-Aminobenzoate; Sepiapterin; Dihydropteroate; 5,6,7,8-Tetrahydromethanopterin; 6-(Hydroxymethyl)-7,8-dihydropterin; 2,5-Diamino-6-(5-phospho-D-ribosylamino)pyrimidin-4(3H)-one; Pyrimidodiazepine; 7,8-Dihydrobiopterin; THF-polyglutamate; 6-Pyruvoyltetrahydropterin; 6-Lactoyl-5,6,7,8-tetrahydropterin; 6-Hydroxymethyl-7,8-dihydropterin diphosphate; 7,8-Dihydroneopterin; 7,8-Dihydroneopterin 3'-triphosphate; Formamidopyrimidine nucleoside triphosphate; 2,5-Diaminopyrimidine nucleoside triphosphate; Molybdopterin; Dihydroneopterin phosphate; Neopterin; 7,8-Dihydromethanopterin; 2,5-Diamino-6-(5'-triphosphoryl-3',4'-trihydroxy-2'-oxopentyl)-amino-4-oxopyrimidine; Biopterin; THF-L-glutamate; 4-Amino-4-deoxychorismate; 4a-Hydroxytetrahydrobiopterin; 7-Cyano-7-carbaguanine; 7-Aminomethyl-7-carbaguanine; Molybdoenzyme molybdenum cofactor; Precursor Z; Tetrahydrosarcinapterin; Adenylated molybdopterin; Guanylyl molybdenum cofactor; 6-Carboxy-5,6,7,8-tetrahydropterin; 7-Carboxy-7-carbaguanine; L-threo-Tetrahydrobiopterin; 4-(beta-D-Ribofuranosyl)aniline 5'-phosphate; N-[(7,8-Dihydropterin-6-yl)methyl]-4-(beta-D-ribofuranosyl)aniline 5'-phosphate; 7,8-Dihydroneopterin 2'-phosphate; 7,8-Dihydroneopterin 2',3'-cyclic phosphate; 5,6,7,8-Tetrahydromonapterin; 7,8-Dihydromonapterin; 7,8-Dihydroxanthopterin; 7,8-Dihydromonapterin 3'-triphosphate; 4-(beta-D-Ribofuranosyl)phenol 5'-phosphate; (8S)-3',8-Cyclo-7,8-dihydroguanosine 5'-triphosphate; Cytidylyl molybdenum cofactor; Thio-molybdenum cofactor; 6-(1'-Hydroxy-2'-oxopropyl)-tetrahydropterin

## Modules complete in this genome
  Tetrahydrofolate biosynthesis, GTP => THF (M00126)
  Molybdenum cofactor biosynthesis, GTP => molybdenum cofactor (M00880)
  PreQ1 biosynthesis, GTP => 7-Aminomethyl-7-deazaguanine (M00988)

## Related pathways
  Purine metabolism; Benzoate degradation; Phenylalanine, tyrosine and tryptophan biosynthesis; One carbon pool by folate; Methane metabolism
